One subsystem of 29394.0 (lanl/friendlyNets), a genome-scale metabolic model of Dolosigranulum pigrum: 4 reactions and 1 gene.
The model file names no subsystems; reactions are grouped by the subsystem or pathway that their identifiers have in BiGG, VMH, KEGG or MetaCyc, so a group may be only a fragment of its pathway.

1. GTP 7,8-8,9-dihydrolase, EC 3.5.4.16
   H2O + GTP => Formate + H+ + 7,8-Dihydroneopterin 3'-triphosphate  (cytosol)
   Genes: folE [WP_112788547.1]

2. 1,4-dihydroxy-2-naphthoate octaprenyltransferase, EC 2.5.1.74
   1-4-Dihydroxy-2-naphthoate + Farnesylfarnesylgeraniol => 2-Demethylmenaquinol 8 + CO2 + PPi  (cytosol)

3. S-adenosylmethione:2-demthylmenaquinole methyltransferase (menaquinone 8), EC 2.1.1.163
   S-Adenosyl-L-methionine + 2-Demethylmenaquinol 8 => S-Adenosyl-homocysteine + H+ + Menaquinol 8  (cytosol)

4. 5-demethylubiquinone-8 methyltransferase, EC 2.1.1.64
   S-Adenosyl-L-methionine + 2-Octaprenyl-3-methyl-5-hydroxy-6-methoxy-1,4-benzoquinone => S-Adenosyl-homocysteine + H+ + Ubiquinol-8  (cytosol)

Subsystem: superpathway of chorismate metabolism